Cofactor and Prosthetic Group Biosynthesis in Gardnerella vaginalis 409 05
Subsystem of EMBL GEMs Gardnerella vaginalis 409 05, a genome-scale metabolic model of Gardnerella vaginalis 409 05. It holds 39 reactions and 25 genes.
The model file names no subsystems; reactions are grouped by the subsystem or pathway that their identifiers have in BiGG, VMH, KEGG or MetaCyc, so a group may be only a fragment of its pathway.

reaction | equation | compartment | EC | gene rule | PMID
AMPMS2: 4-amino-2-methyl-5-phosphomethylpyrimidine synthetase | 5-amino-1-(5-phospho-D-ribosyl)imidazole + H2O + NAD+ => 4-Amino-2-methyl-5-phosphomethylpyrimidine + 2 Formate + 3 H+ + NADH | cytosol | - | WP_012914246.1 | -
PMPK: Phosphomethylpyrimidine kinase | 4-Amino-2-methyl-5-phosphomethylpyrimidine + ATP => 2-Methyl-4-amino-5-hydroxymethylpyrimidine diphosphate + ADP | cytosol | 2.7.4.7 | WP_012914434.1 | -
2MAHMP: 2-Methyl-4-amino-5-hydroxymethylpyrimidine diphosphatase | 2-Methyl-4-amino-5-hydroxymethylpyrimidine diphosphate + H2O => 4-Amino-2-methyl-5-phosphomethylpyrimidine + H+ + Phosphate | cytosol | - | WP_012914256.1 | -
TMPPP: Thiamine-phosphate diphosphorylase | 2-Methyl-4-amino-5-hydroxymethylpyrimidine diphosphate + 4-Methyl-5-(2-phosphoethyl)-thiazole + H+ => Diphosphate + Thiamin monophosphate | cytosol | 2.5.1.3 | - | -
TMPK: Thiamine-phosphate kinase | ATP + Thiamin monophosphate => ADP + Thiamine diphosphate | cytosol | 2.7.4.16 | - | -
DHFS: Dihydrofolate synthase | ATP + Dihydropteroate + L-Glutamate => ADP + 7,8-Dihydrofolate + H+ + Phosphate | cytosol | 6.3.2.17 | WP_012913956.1 | -
DHFR: Dihydrofolate reductase | 7,8-Dihydrofolate + H+ + NADPH <=> NADP+ + 5,6,7,8-Tetrahydrofolate | cytosol | 1.5.1.3 | WP_012913914.1 | -
DXPS: 1-deoxy-D-xylulose 5-phosphate synthase | Glyceraldehyde 3-phosphate + H+ + Pyruvate => CO2 + 1-deoxy-D-xylulose 5-phosphate | cytosol | 2.2.1.7 | - | -
THZPSN: Thiazole phosphate synthesis | ATP + L-Cysteine + 1-deoxy-D-xylulose 5-phosphate + L-Tyrosine => 4-Methyl-5-(2-phosphoethyl)-thiazole + L-Alanine + AMP + CO2 + H+ + H2O + Diphosphate + 4-Hydroxy-benzyl alcohol | cytosol | - | WP_004108959.1 or WP_012914522.1 | -
FADRx: FAD reductase | FAD + H+ + NADH => FADH2 + NAD+ | cytosol | 1.5.1.45 | WP_012914433.1 | -
GTHOr: Glutathione oxidoreductase | Oxidized glutathione + H+ + NADPH <=> 2 Reduced glutathione + NADP+ | cytosol | 1.8.1.7 | - | -
GTPCI: GTP cyclohydrolase I | GTP + H2O => 2-Amino-4-hydroxy-6-(erythro-1,2,3-trihydroxypropyl)dihydropteridine triphosphate + Formate + H+ | cytosol | 3.5.4.16 | - | -
GTPDPK: GTP diphosphokinase | ATP + GTP => AMP + Guanosine 3'-diphosphate 5'-triphosphate + H+ | cytosol | 2.7.6.5 | WP_004108491.1 or WP_012914125.1 | -
GDPTPDP: Guanosine 3'-diphosphate 5'-triphosphate 3'-diphosphatase | Guanosine 3'-diphosphate 5'-triphosphate + H2O => GTP + Diphosphate | cytosol | 3.1.7.2 | - | -
HMPK1: Hydroxymethylpyrimidine kinase (ATP) | 4-Amino-5-hydroxymethyl-2-methylpyrimidine + ATP => 4-Amino-2-methyl-5-phosphomethylpyrimidine + ADP + H+ | cytosol | 2.7.1.49 | WP_012914434.1 | -
IPDDI: Isopentenyl-diphosphate D-isomerase | Isopentenyl diphosphate <=> Dimethylallyl diphosphate | cytosol | 5.3.3.2 | WP_012913852.1 | -
DMATT: Dimethylallyltranstransferase | Dimethylallyl diphosphate + Isopentenyl diphosphate => Geranyl diphosphate + Diphosphate | cytosol | 2.5.1.1 | - | -
GRTT: Geranyltranstransferase | Geranyl diphosphate + Isopentenyl diphosphate => Farnesyl diphosphate + Diphosphate | cytosol | 2.5.1.10 | - | -
OCTDPS: Octaprenyl pyrophosphate synthase | Farnesyl diphosphate + 5 Isopentenyl diphosphate => All-trans-Octaprenyl diphosphate + 5 Diphosphate | cytosol | 2.5.1.90 | WP_004111463.1 | -
DHNAOT: 1,4-dihydroxy-2-naphthoate octaprenyltransferase | 1,4-Dihydroxy-2-naphthoate + All-trans-Octaprenyl diphosphate => 2-Demethylmenaquinone 8 + CO2 + H+ + Diphosphate | cytosol | - | WP_012914061.1 | -
AMMQT8_2: S-adenosylmethione:2-demethylmenaquinone methyltransferase | 2-Demethylmenaquinone 8 + S-Adenosyl-L-methionine => S-Adenosyl-L-homocysteine + H+ + Menaquinone 8 | cytosol | - | - | -
NADDP: NAD diphosphatase | H2O + NAD+ => AMP + 2 H+ + NMN | cytosol | 3.6.1.9 | WP_012914184.1 | -
NMNN: NMN nucleosidase | H2O + NMN => H+ + Nicotinamide + Alpha-D-Ribose 5-phosphate | cytosol | 3.2.2.14 | - | -
NNAM: Nicotinamidase | H2O + Nicotinamide => Nicotinate + Ammonium | cytosol | 3.5.1.19 | WP_012914495.1 | -
NAMNPP: Nicotinic acid mononucleotide pyrophosphorylase | ATP + H2O + Nicotinate + 5-Phospho-alpha-D-ribose 1-diphosphate => ADP + Nicotinate D-ribonucleotide + Phosphate + Diphosphate | cytosol | 6.3.4.21 | WP_012913865.1 | -
NADK: NAD kinase | ATP + NAD+ => ADP + H+ + NADP+ | cytosol | 2.7.1.23 | WP_012914107.1 | -
NADS1: NAD synthase (nh3) | ATP + Deamino-NAD+ + Ammonium => AMP + H+ + NAD+ + Diphosphate | cytosol | 6.3.1.5 | WP_004108689.1 | -
NPHS: Naphthoate synthase | O-Succinylbenzoyl-CoA => CoA + 1,4-Dihydroxy-2-naphthoate | cytosol | 4.1.3.36 | - | -
PNTK: Pantothenate kinase | ATP + (R)-Pantothenate => D-4'-Phosphopantothenate + ADP + H+ | cytosol | 2.7.1.33 | WP_012914375.1 | -
PPCDC: Phosphopantothenoylcysteine decarboxylase | N-((R)-4-Phosphopantothenoyl)-L-cysteine + H+ => CO2 + Pantetheine 4'-phosphate | cytosol | 4.1.1.36 | - | -
PTPATi: Pantetheine-phosphate adenylyltransferase | ATP + H+ + Pantetheine 4'-phosphate => Dephospho-CoA + Diphosphate | cytosol | 2.7.7.3 | WP_012913867.1 | -
DPCOAK: Dephospho-CoA kinase | ATP + Dephospho-CoA => ADP + CoA + H+ | cytosol | 2.7.1.24 | WP_004111097.1 or WP_012914054.1 | -
RBFK: Riboflavin kinase | ATP + Riboflavin => ADP + FMN + H+ | cytosol | 2.7.1.26 | WP_004105442.1 or WP_004108086.1 | -
FMNAT: FMN adenylyltransferase | ATP + FMN + H+ => FAD + Diphosphate | cytosol | 2.7.7.2 | WP_004105442.1 | -
RNMK: Ribosylnicotinamide kinase | ATP + N Ribosylnicotinamide C11H15N2O5 => ADP + H+ + NMN | cytosol | 2.7.1.22 | - | -
4HTHRK: 4-Hydroxy-L-threonine kinase | 4-Hydroxy-L-threonine + ATP => ADP + H+ + O-Phospho-4-hydroxy-L-threonine | cytosol | 2.7.1 | - | -
4HTHRS: 4-Hydroxy-L-threonine synthase | H2O + O-Phospho-4-hydroxy-L-threonine => 4-Hydroxy-L-threonine + Phosphate | cytosol | 4.2.3.1 | WP_004108328.1 | -
PDXPP: Pyridoxine 5-phosphate phosphatase | H2O + Pyridoxine 5'-phosphate => Phosphate + Pyridoxine | cytosol | 3.1.3.74 | WP_012914256.1 | -
PYDXNK: Pyridoxine kinase | ATP + Pyridoxine => ADP + H+ + Pyridoxine 5'-phosphate | cytosol | 2.7.1.35 | - | -